One subsystem of Lactobacillus sakei strain RI-516 (Tjmoutinho/Lactobacillus), a genome-scale metabolic model of Latilactobacillus sakei: 5 reactions and 4 genes.
The model file names no subsystems; reactions are grouped by the subsystem or pathway that their identifiers have in BiGG, VMH, KEGG or MetaCyc, so a group may be only a fragment of its pathway.

1. (R)-Glycerate:NAD+ oxidoreductase, EC 1.1.1.60
   NAD + Glycerate <-> NADH + H+ + Tartronate semialdehyde  (cytosol)
   Genes: 1599__SBML_DOTCSBML_DOT__peg_._1692 or 1599__SBML_DOTCSBML_DOT__peg_._1692

2. (R)-Glycerate:NADP+ oxidoreductase, EC 1.1.1.60
   NADP + Glycerate <-> NADPH + H+ + Tartronate semialdehyde  (cytosol)
   Genes: 1599__SBML_DOTCSBML_DOT__peg_._1692 or 1599__SBML_DOTCSBML_DOT__peg_._1692

3. glycine synthase, EC 1.4.4.2, 1.8.1.4, 2.1.2.10
   NAD + Glycine + Tetrahydrofolate <-> NADH + CO2 + NH3 + 5-10-Methylenetetrahydrofolate  (cytosol)
   Genes: 1599__SBML_DOTCSBML_DOT__peg_._888

4. 2-Phosphoglycolate phosphohydrolase, EC 3.1.3.18
   H2O + 2-Phosphoglycolate -> Phosphate + Glycolate  (cytosol)
   Genes: 1599__SBML_DOTCSBML_DOT__peg_._1819

5. hydroxypyruvate carboxy-lyase (glycolaldehyde-forming), EC 4.1.1.40
   H+ + Hydroxypyruvate <-> CO2 + Glycolaldehyde  (cytosol)
   Genes: 1599__SBML_DOTCSBML_DOT__peg_._1777

Genes: 1599__SBML_DOTCSBML_DOT__peg_._1692, 1599__SBML_DOTCSBML_DOT__peg_._888, 1599__SBML_DOTCSBML_DOT__peg_._1819, 1599__SBML_DOTCSBML_DOT__peg_._1777

Subsystem: Glyoxylate and dicarboxylate metabolism